AGORA2 Helicobacter pylori Hp P 1b: Peptide metabolism
Organism: Helicobacter pylori Hp P 1b
18 reactions and 2 genes.
Reactions are grouped by the subsystem they have in other AGORA2 strains.

reaction | equation | compartment | EC | gene rule | PMID
ALAASP1c: Hydrolysis of L-alanyl-L-aspartate | L-alanyl-L-aspartate + H2O <=> L-alanine + L-aspartate | cytoplasm | 3.4.11.23 | AYS57_RS07590 or AYS57_RS04195 | -
ALAGLN1c: Hydrolysis of L-alanyl-L-glutamine | L-alanyl-L-glutamine + H2O <=> L-alanine + L-glutamine | cytoplasm | 3.4.11.23 | AYS57_RS07590 or AYS57_RS04195 | -
ALAGLU1c: Hydrolysis of L-alanyl-L-glutamate | L-alanyl-L-glutamate + H2O <=> L-alanine + L-glutamate | cytoplasm | 3.4.11.23 | AYS57_RS07590 or AYS57_RS04195 | -
ALAGLY1c: Hydrolysis of L-alanylglycine | L-alanylglycine + H2O <=> L-alanine + Glycine | cytoplasm | 3.4.11.23 | AYS57_RS07590 or AYS57_RS04195 | -
ALAHIS1c: Hydrolysis of L-alanyl-L-histidine | L-alanyl-L-histidine + H2O <=> L-alanine + L-histidine | cytoplasm | 3.4.11.23 | AYS57_RS07590 or AYS57_RS04195 | -
ALALEU1c: Hydrolysis of L-alanyl-L-leucine | L-alanyl-L-leucine + H2O <=> L-alanine + L-leucine | cytoplasm | 3.4.11.23 | AYS57_RS07590 or AYS57_RS04195 | -
ALATHR1c: Hydrolysis of L-alanyl-L-threonine | L-alanyl-L-threonine + H2O <=> L-alanine + L-threonine | cytoplasm | 3.4.11.23 | AYS57_RS07590 or AYS57_RS04195 | -
METALA1c: Hydrolysis of L-methionyl-L-alanine | H2O + L-methionyl-L-alanine <=> L-alanine + L-methionine | cytoplasm | 3.4.11.23 | AYS57_RS07590 or AYS57_RS04195 | -
GLYMET1c: Hydrolysis of Glycyl-L-methionine | Glycyl-L-methionine + H2O <=> Glycine + L-methionine | cytoplasm | 3.4.11.23 | AYS57_RS07590 or AYS57_RS04195 | -
GLYASN1c: Hydrolysis of Glycyl-L-asparagine | Glycyl-L-asparagine + H2O <=> L-asparagine + Glycine | cytoplasm | 3.4.11.23 | AYS57_RS07590 or AYS57_RS04195 | -
GLYASP1c: Hydrolysis of Glycyl-L-aspartate | Glycyl-L-aspartate + H2O <=> L-aspartate + Glycine | cytoplasm | 3.4.11.23 | AYS57_RS07590 or AYS57_RS04195 | -
GLYGLN1c: Hydrolysis of Glycyl-L-glutamine | Glycyl-L-glutamine + H2O <=> L-glutamine + Glycine | cytoplasm | 3.4.11.23 | AYS57_RS07590 or AYS57_RS04195 | -
GLYGLU1c: Hydrolysis of Glycyl-L-glutamate | Glycyl-L-glutamate + H2O <=> L-glutamate + Glycine | cytoplasm | 3.4.11.23 | AYS57_RS07590 or AYS57_RS04195 | -
GLYLEUHYDROc: Hydrolysis of Glycylleucine | Glycylleucine + H2O <=> Glycine + L-leucine | cytoplasm | 3.4.11.2 | AYS57_RS07590 or AYS57_RS04195 | -
GLYPHEHYc: Hydrolysis of Glycylphenylalanine | Glycylphenylalanine + H2O <=> Glycine + L-phenylalanine | cytoplasm | 3.4.11.2 | AYS57_RS07590 or AYS57_RS04195 | -
GLYPROPRO1c: Hydrolysis of Prolylglycine | Glycylproline + H2O <=> Glycine + L-proline | cytoplasm | 3.4.13.18 | AYS57_RS07590 or AYS57_RS04195 | -
GLYTYR1c: Hydrolysis of Glycyl-L-tyrosine | Glycyl-L-tyrosine + H2O <=> Glycine + L-tyrosine | cytoplasm | 3.4.11.23 | AYS57_RS07590 or AYS57_RS04195 | -
AMPTASEGC: Gly-Cys aminopeptidase | Gly-Cys + H2O => L-cysteine + Glycine | cytoplasm | - | AYS57_RS07590 or AYS57_RS04195 | -